# Cardiolipin Biosynthesis CL(14:0/a-15:0/25:0/a-25:0) (SMP0221678)

Organism: Homo sapiens
Category: Metabolite Pathway / Metabolic

## Description
Cardiolipin (CL) is an important component of the inner mitochondrial membrane where it constitutes about 20% of the total lipid composition. It is essential for the optimal function of numerous enzymes that are involved in mitochondrial energy metabolism (Wikipedia). Cardiolipin biosynthesis occurs mainly in the mitochondria, but there also exists an alternative synthesis route for CDP-diacylglycerol that takes place in the endoplasmic reticulum. This second route may supplement this pathway. All membrane-localized enzymes are coloured dark green in the image. First, dihydroxyacetone phosphate (or glycerone phosphate) from glycolysis is used by the cytosolic enzyme glycerol-3-phosphate dehydrogenase [NAD(+)] to synthesize sn-glycerol 3-phosphate. Second, the mitochondrial outer membrane enzyme glycerol-3-phosphate acyltransferase esterifies an acyl-group to the sn-1 position of sn-glycerol 3-phosphate to form 1-acyl-sn-glycerol 3-phosphate (lysophosphatidic acid or LPA). Third, the enzyme 1-acyl-sn-glycerol-3-phosphate acyltransferase converts LPA into phosphatidic acid (PA or 1,2-diacyl-sn-glycerol 3-phosphate) by esterifying an acyl-group to the sn-2 position of the glycerol backbone. PA is then transferred to the inner mitochondrial membrane to continue cardiolipin synthesis. Fourth, magnesium-dependent phosphatidate cytidylyltransferase catalyzes the conversion of PA into CDP-diacylglycerol. Fifth, CDP-diacylglycerol--glycerol-3-phosphate 3-phosphatidyltransferase synthesizes phosphatidylglycerophosphate (PGP). Sixth, phosphatidylglycerophosphatase and protein-tyrosine phosphatase dephosphorylates PGP to form phosphatidylglycerol (PG). Last, cardiolipin synthase catalyzes the synthesis of cardiolipin by transferring a phosphatidyl group from a second CDP-diacylglycerol to PG. It requires a divalent metal cation cofactor.

## Reactions among these elements
1. Dihydroxyacetone phosphate + NADH => Glycerol 3-phosphate + NAD; catalysed by Glycerol-3-phosphate dehydrogenase [NAD(+)], cytoplasmic (GPD1)
2. CDP-DG(14:0/18:1(9Z)) + Glycerol 3-phosphate => PGP(14:0/18:1(9Z)) + Cytidine monophosphate; catalysed by CDP-diacylglycerol--glycerol-3-phosphate 3-phosphatidyltransferase, mitochondrial
3. Tetradecanoyl-CoA  + Glycerol 3-phosphate => Coenzyme A + LysoPA(14:0/0:0); catalysed by Glycerol-3-phosphate acyltransferase (GPAM), glycerol-3-phosphate acyltransferase
4. LysoPA(14:0/0:0) + Oleoyl-CoA => Coenzyme A + PA(14:0/18:1(9Z)); catalysed by 1-Acyl-sn-glycerol-3-phosphate acyltransferase epsilon

## Proteins
Glycerol-3-phosphate dehydrogenase [NAD(+)], cytoplasmic (GPD1, P21695); 1-Acyl-sn-glycerol-3-phosphate acyltransferase epsilon (AGPAT5, Q9NUQ2); Phosphatidate cytidylyltransferase 2 (CDS2, O95674); CDP-diacylglycerol--glycerol-3-phosphate 3-phosphatidyltransferase, mitochondrial (PGS1, Q32NB8); Phosphatidylglycerophosphatase and protein-tyrosine phosphatase 1 (PTPMT1, Q8WUK0); Cardiolipin synthase (CRLS1, Q9UJA2); Glycerol-3-phosphate acyltransferase

## Genes in the diagram
GPAM

## Metabolites
CDP-DG(14:0/18:1(9Z)); Coenzyme A; Cytidine monophosphate; Cytidine triphosphate; Dihydroxyacetone phosphate; Glycerol 3-phosphate; Hydrogen Ion; LysoPA(14:0/0:0); NAD; NADH; Oleoyl-CoA; PA(14:0/18:1(9Z)); PG(16:0/16:0); PGP(14:0/18:1(9Z)); Phosphate; Pyrophosphate; Tetradecanoyl-CoA ; Water

## References
PMID 16678169, PMID 21173190, PMID 22409430, PMID 18238778, PMID 16460752, PMID 24549054, PMID 7772607, PMID 14702039, PMID 17974005